A KEGG organism pathway
Organism: Novosphingobium sp. EMRT-2 (Prokaryotes > Bacteria > Alphaproteobacteria > Novosphingobium) (part 1 of 2)
Derived from the reference map by orthology, which does not show that the pathway is active here.

## Reaction sequence 1
1) D-Fructose 6-phosphate + D-Glyceraldehyde 3-phosphate <=> D-Erythrose 4-phosphate + D-Xylulose 5-phosphate (R01067, EC 2.2.1.1). Catalysed by transketolase: tkt (FA702_01920).
2) D-Erythrose 4-phosphate + D-Fructose 6-phosphate <=> Sedoheptulose 7-phosphate + D-Glyceraldehyde 3-phosphate. Sedoheptulose 7-phosphate + D-Glyceraldehyde 3-phosphate <=> D-Erythrose 4-phosphate + D-Fructose 6-phosphate (R08575, EC 2.2.1.2). Catalysed by transaldolase: fsa (FA702_05625).
3) Sedoheptulose 7-phosphate + D-Glyceraldehyde 3-phosphate <=> D-Ribose 5-phosphate + D-Xylulose 5-phosphate (R01641, EC 2.2.1.1). Catalysed by transketolase: tkt.
4) D-Xylulose 5-phosphate <=> D-Ribulose 5-phosphate. D-Ribulose 5-phosphate <=> D-Xylulose 5-phosphate (R01529, EC 5.1.3.1). Catalysed by ribulose-phosphate 3-epimerase: FA702_11435.
5) D-Ribulose 5-phosphate <=> D-Ribose 5-phosphate. D-Ribose 5-phosphate <=> D-Ribulose 5-phosphate (R01056, EC 5.3.1.6). Catalysed by ribose 5-phosphate isomerase B: rpiB (FA702_04120).

## Reaction sequence 2
1) beta-D-Glucose 6-phosphate <=> D-Glucono-1,5-lactone 6-phosphate. beta-D-Glucose 6-phosphate + NADP+ <=> D-Glucono-1,5-lactone 6-phosphate + NADPH + H+ (R02736, EC 1.1.1.363, 1.1.1.49). Catalysed by glucose-6-phosphate 1-dehydrogenase: zwf (FA702_02375).
2) D-Glucono-1,5-lactone 6-phosphate <=> 6-Phospho-D-gluconate. D-Glucono-1,5-lactone 6-phosphate + H2O <=> 6-Phospho-D-gluconate (R02035, EC 3.1.1.31). Catalysed by 6-phosphogluconolactonase: FA702_02370.
3) 6-Phospho-D-gluconate <=> 2-Dehydro-3-deoxy-6-phospho-D-gluconate. 6-Phospho-D-gluconate <=> 2-Dehydro-3-deoxy-6-phospho-D-gluconate + H2O (R02036, EC 4.2.1.12). Catalysed by phosphogluconate dehydratase: FA702_02365.
4) 2-Dehydro-3-deoxy-6-phospho-D-gluconate <=> D-Glyceraldehyde 3-phosphate + Pyruvate (R05605, EC 4.1.2.14). Catalysed by 2-dehydro-3-deoxyphosphogluconate aldolase / (4S)-4-hydroxy-2-oxoglutarate aldolase: eda (FA702_16555).

## Reaction sequence 3
1) Catechol <=> cis,cis-Muconate. Catechol + Oxygen <=> cis,cis-Muconate (R00817, EC 1.13.11.1). Catalysed by catechol 1,2-dioxygenase: catA (FA702_19560).
2) cis,cis-Muconate <=> (S)-5-Oxo-2,5-dihydrofuran-2-acetate (R06989, EC 5.5.1.1). Catalysed by muconate cycloisomerase: FA702_19570.
3) (S)-5-Oxo-2,5-dihydrofuran-2-acetate <=> 2-Oxo-2,3-dihydrofuran-5-acetate (R06990, EC 5.3.3.4). Catalysed by muconolactone D-isomerase: catC (FA702_19565).
4) 2-Oxo-2,3-dihydrofuran-5-acetate <=> 3-Oxoadipate. 2-Oxo-2,3-dihydrofuran-5-acetate + H2O <=> 3-Oxoadipate (R02991, EC 3.1.1.24). Catalysed by 3-oxoadipate enol-lactonase: pcaD (FA702_19555).

## Reaction sequence 4
1) Phosphoenolpyruvate + CO2 <=> Oxaloacetate. Orthophosphate + Oxaloacetate <=> H2O + Phosphoenolpyruvate + CO2 (R00345, EC 4.1.1.31). Catalysed by phosphoenolpyruvate carboxylase: FA702_16560.
2) Oxaloacetate <=> (S)-Malate. (S)-Malate + NAD+ <=> Oxaloacetate + NADH + H+ (R00342, EC 1.1.1.37). Catalysed by malate dehydrogenase: mdh (FA702_15200).

## Reaction sequence 5
1) (S)-Malate <=> Pyruvate + CO2. (S)-Malate + NADP+ <=> Pyruvate + CO2 + NADPH + H+ (R00216, EC 1.1.1.40). Catalysed by malate dehydrogenase (oxaloacetate-decarboxylating)(NADP+): FA702_10005.
2) Pyruvate <=> Phosphoenolpyruvate. ATP + Pyruvate + Orthophosphate <=> AMP + Phosphoenolpyruvate + Diphosphate (R00206, EC 2.7.9.1). Catalysed by pyruvate, orthophosphate dikinase: FA702_17400.

## Reaction sequence 6 (genes listed for only part of it)
1) CO2 + D-Ribulose 1,5-bisphosphate <=> 3-Phospho-D-glycerate. Reaction R00024. No gene is listed for this step.
2) 3-Phospho-D-glycerate <=> 3-Phospho-D-glyceroyl phosphate. ATP + 3-Phospho-D-glycerate <=> ADP + 3-Phospho-D-glyceroyl phosphate (R01512, EC 2.7.2.3). Catalysed by phosphoglycerate kinase: FA702_01930.
3) 3-Phospho-D-glyceroyl phosphate <=> D-Glyceraldehyde 3-phosphate. D-Glyceraldehyde 3-phosphate + Orthophosphate + NAD+ <=> 3-Phospho-D-glyceroyl phosphate + NADH + H+ (R01061, EC 1.2.1.12). Catalysed by glyceraldehyde 3-phosphate dehydrogenase (phosphorylating): gap (FA702_01925).
4) D-Glyceraldehyde 3-phosphate <=> Glycerone phosphate (R01015, EC 5.3.1.1). Catalysed by triosephosphate isomerase (TIM): FA702_02975.
5) D-Glyceraldehyde 3-phosphate + Glycerone phosphate <=> D-Fructose 1,6-bisphosphate. D-Fructose 1,6-bisphosphate <=> Glycerone phosphate + D-Glyceraldehyde 3-phosphate (R01068, EC 4.1.2.13). Catalysed by fructose-bisphosphate aldolase, class I: FA702_01935.
6) D-Fructose 1,6-bisphosphate <=> D-Fructose 6-phosphate. D-Fructose 1,6-bisphosphate + H2O <=> D-Fructose 6-phosphate + Orthophosphate (R00762, EC 3.1.3.11). Catalysed by fructose-1,6-bisphosphatase II / sedoheptulose-1,7-bisphosphatase: glpX (FA702_12355).
7) D-Fructose 6-phosphate + D-Glyceraldehyde 3-phosphate <=> D-Erythrose 4-phosphate + D-Xylulose 5-phosphate. Reaction R01067 (tkt), as in step 1 of reaction sequence 1.
8) D-Erythrose 4-phosphate + Glycerone phosphate <=> Sedoheptulose 1,7-bisphosphate. Sedoheptulose 1,7-bisphosphate <=> Glycerone phosphate + D-Erythrose 4-phosphate (R01829, EC 4.1.2.13). Catalysed by fructose-bisphosphate aldolase, class I: FA702_01935.
9) From the product of step 7: D-Erythrose 4-phosphate + D-Fructose 6-phosphate <=> Sedoheptulose 7-phosphate + D-Glyceraldehyde 3-phosphate. Reaction R08575 (fsa), as in step 2 of reaction sequence 1.
10) From the product of step 8: Sedoheptulose 1,7-bisphosphate <=> Sedoheptulose 7-phosphate. Sedoheptulose 1,7-bisphosphate + H2O <=> Sedoheptulose 7-phosphate + Orthophosphate (R01845, EC 3.1.3.11, 3.1.3.37). Catalysed by fructose-1,6-bisphosphatase II / sedoheptulose-1,7-bisphosphatase: glpX.
11) Sedoheptulose 7-phosphate + D-Glyceraldehyde 3-phosphate <=> D-Ribose 5-phosphate + D-Xylulose 5-phosphate. Reaction R01641 (tkt), as in step 3 of reaction sequence 1.
12) D-Ribose 5-phosphate <=> D-Ribulose 5-phosphate. Reaction R01056 (rpiB), as in step 5 of reaction sequence 1.
13) From the product of step 11: D-Xylulose 5-phosphate <=> D-Ribulose 5-phosphate. Reaction R01529 (FA702_11435), as in step 4 of reaction sequence 1.
14) D-Ribulose 5-phosphate <=> D-Ribulose 1,5-bisphosphate. Reaction R01523. No gene is listed for this step.

## Reaction sequence 7 (genes listed for only part of it)
1) Acetyl-CoA <=> Pyruvate. 2 Reduced ferredoxin + Acetyl-CoA + CO2 + 2 H+ <=> 2 Oxidized ferredoxin + Pyruvate + CoA (R01196, EC 1.2.7.11). Catalysed by 2-oxoglutarate/2-oxoacid ferredoxin oxidoreductase subunit alpha: FA702_03680; 2-oxoglutarate/2-oxoacid ferredoxin oxidoreductase subunit beta: FA702_03675.
2) Pyruvate <=> Phosphoenolpyruvate. Reaction R00206 (FA702_17400), as in step 2 of reaction sequence 5.
3) Phosphoenolpyruvate <=> Oxaloacetate. Reaction R00345 (FA702_16560), as in step 1 of reaction sequence 4.
4) Oxaloacetate <=> (S)-Malate. Reaction R00342 (mdh), as in step 2 of reaction sequence 4.
5) (S)-Malate <=> Fumarate. (S)-Malate <=> Fumarate + H2O (R01082, EC 4.2.1.2). Catalysed by fumarate hydratase, class I: FA702_10865; fumarate hydratase, class II: fumC (FA702_07605), fumC (FA702_17030).
6) Fumarate <=> Succinate. Quinone + Succinate <=> Hydroquinone + Fumarate (R02164, EC 1.3.5.1). Catalysed by succinate dehydrogenase flavoprotein subunit: FA702_03725; succinate dehydrogenase iron-sulfur subunit: FA702_05295; succinate dehydrogenase cytochrome b subunit: sdhC (FA702_03735); succinate dehydrogenase membrane anchor subunit: sdhD (FA702_03730).
7) Succinate <=> Succinyl-CoA. ATP + Succinate + CoA <=> ADP + Orthophosphate + Succinyl-CoA (R00405, EC 6.2.1.5). Catalysed by succinyl-CoA synthetase alpha subunit: sucD (FA702_07920); succinyl-CoA synthetase beta subunit: sucC (FA702_07925).
8) Succinyl-CoA <=> 2-Oxoglutarate. 2 Reduced ferredoxin + Succinyl-CoA + CO2 + 2 H+ <=> 2 Oxidized ferredoxin + 2-Oxoglutarate + CoA (R01197, EC 1.2.7.11, 1.2.7.3). Catalysed by 2-oxoglutarate/2-oxoacid ferredoxin oxidoreductase subunit alpha: FA702_03680; 2-oxoglutarate/2-oxoacid ferredoxin oxidoreductase subunit beta: FA702_03675.
9) 2-Oxoglutarate <=> Isocitrate. Isocitrate + NADP+ <=> 2-Oxoglutarate + CO2 + NADPH + H+ (R00267, EC 1.1.1.42). Catalysed by isocitrate dehydrogenase: FA702_00605.
10) Isocitrate <=> cis-Aconitate. Isocitrate <=> cis-Aconitate + H2O (R01900, EC 4.2.1.3). Catalysed by aconitate hydratase: acnA (FA702_13115).
11) cis-Aconitate <=> Citrate. Citrate <=> cis-Aconitate + H2O (R01325, EC 4.2.1.3). Catalysed by aconitate hydratase: acnA.
12) Citrate <=> (3S)-Citryl-CoA. Reaction R01322. No gene is listed for this step.
13) (3S)-Citryl-CoA <=> Oxaloacetate + Acetyl-CoA. Reaction R00354. No gene is listed for this step.

## Reaction sequence 8 (genes listed for only part of it)
1) beta-D-Glucose 6-phosphate <=> D-Glucono-1,5-lactone 6-phosphate. Reaction R02736 (zwf), as in step 1 of reaction sequence 2. Alternatively: beta-D-Glucose 6-phosphate + NAD+ <=> D-Glucono-1,5-lactone 6-phosphate + NADH + H+ (R10907, EC 1.1.1.363). Catalysed by glucose-6-phosphate 1-dehydrogenase: zwf.
2) D-Glucono-1,5-lactone 6-phosphate <=> 6-Phospho-D-gluconate. Reaction R02035 (FA702_02370), as in step 2 of reaction sequence 2.
3) 6-Phospho-D-gluconate <=> D-Ribulose 5-phosphate. Reaction R01528 or R10221. No gene is listed for this step.
4) D-Ribulose 5-phosphate <=> D-Xylulose 5-phosphate. Reaction R01529 (FA702_11435), as in step 4 of reaction sequence 1.
5) From the product of step 3: D-Ribulose 5-phosphate <=> D-Ribose 5-phosphate. Reaction R01056 (rpiB), as in step 5 of reaction sequence 1.
6) D-Ribose 5-phosphate + D-Xylulose 5-phosphate <=> Sedoheptulose 7-phosphate + D-Glyceraldehyde 3-phosphate. Reaction R01641 (tkt), as in step 3 of reaction sequence 1.
7) Sedoheptulose 7-phosphate + D-Glyceraldehyde 3-phosphate <=> D-Erythrose 4-phosphate + D-Fructose 6-phosphate. Reaction R08575 (fsa), as in step 2 of reaction sequence 1.
8) D-Erythrose 4-phosphate + D-Xylulose 5-phosphate <=> D-Fructose 6-phosphate + D-Glyceraldehyde 3-phosphate. Reaction R01067 (tkt), as in step 1 of reaction sequence 1.
9) D-Fructose 6-phosphate <=> alpha-D-Glucose 6-phosphate. alpha-D-Glucose 6-phosphate <=> D-Fructose 6-phosphate (R13199, EC 5.3.1.9). Catalysed by glucose-6-phosphate isomerase: FA702_16820.
10) alpha-D-Glucose 6-phosphate <=> beta-D-Glucose 6-phosphate (R02739, EC 5.3.1.9). Catalysed by glucose-6-phosphate isomerase: FA702_16820.

## Reaction sequence 9 (genes listed for only part of it)
1) Acetyl-CoA <=> Acetoacetyl-CoA. 2 Acetyl-CoA <=> CoA + Acetoacetyl-CoA (R00238, EC 2.3.1.9). Catalysed by acetyl-CoA C-acetyltransferase: FA702_04180, FA702_05230, FA702_05420, FA702_07100, FA702_07960, FA702_08020, FA702_12985, FA702_19890, FA702_21135.
2) Acetoacetyl-CoA <=> (R)-3-Hydroxybutanoyl-CoA. (R)-3-Hydroxybutanoyl-CoA + NADP+ <=> Acetoacetyl-CoA + NADPH + H+ (R01977, EC 1.1.1.36). Catalysed by acetoacetyl-CoA reductase: phbB (FA702_08385).
3) (R)-3-Hydroxybutanoyl-CoA <=> Crotonoyl-CoA. Reaction R03027. No gene is listed for this step.
4) Crotonoyl-CoA <=> (2S)-Ethylmalonyl-CoA. Reaction R09291. No gene is listed for this step.
5) (2S)-Ethylmalonyl-CoA <=> (2R)-Ethylmalonyl-CoA (R09979, EC 5.1.99.1). Catalysed by methylmalonyl-CoA/ethylmalonyl-CoA epimerase: mce (FA702_07955).
6) (2R)-Ethylmalonyl-CoA <=> (2S)-Methylsuccinyl-CoA. Reaction R09292. No gene is listed for this step.
7) (2S)-Methylsuccinyl-CoA <=> 2-Methylfumaryl-CoA. (2S)-Methylsuccinyl-CoA + Electron-transferring flavoprotein <=> 2-Methylfumaryl-CoA + Reduced electron-transferring flavoprotein (R09293, EC 1.3.8.12). Catalysed by (2S)-methylsuccinyl-CoA dehydrogenase: FA702_12980.
8) 2-Methylfumaryl-CoA <=> L-erythro-3-Methylmalyl-CoA. Reaction R05076. No gene is listed for this step.
9) L-erythro-3-Methylmalyl-CoA <=> Propanoyl-CoA + Glyoxylate. Reaction R00934. No gene is listed for this step.
10) Glyoxylate <=> L-Malyl-CoA. Reaction R00473. No gene is listed for this step.
11) L-Malyl-CoA <=> (S)-Malate. Reaction R10612. No gene is listed for this step.
12) From the product of step 9: Propanoyl-CoA <=> (S)-Methylmalonyl-CoA. ATP + Propanoyl-CoA + HCO3- <=> ADP + Orthophosphate + (S)-Methylmalonyl-CoA (R01859, EC 6.4.1.3). Catalysed by propionyl-CoA carboxylase alpha subunit: FA702_07940; propionyl-CoA carboxylase beta subunit: FA702_07965.
13) (S)-Methylmalonyl-CoA <=> (R)-Methylmalonyl-CoA. (R)-Methylmalonyl-CoA <=> (S)-Methylmalonyl-CoA (R02765, EC 5.1.99.1). Catalysed by methylmalonyl-CoA/ethylmalonyl-CoA epimerase: mce.
14) (R)-Methylmalonyl-CoA <=> Succinyl-CoA (R00833, EC 5.4.99.2). Catalysed by methylmalonyl-CoA mutase: scpA (FA702_07950).

## Reaction sequence 10 (genes listed for only part of it)
1) p-Xylene <=> 4-Methylbenzyl alcohol. Reaction R05288. No gene is listed for this step.
2) 4-Methylbenzyl alcohol <=> p-Tolualdehyde. 4-Methylbenzyl alcohol + NAD+ <=> p-Tolualdehyde + NADH + H+ (R05282, EC 1.1.1.90). Catalysed by aryl-alcohol dehydrogenase: FA702_00950, FA702_04190.
3) p-Tolualdehyde <=> Toluate. p-Tolualdehyde + NADP+ + H2O <=> Toluate + NADPH + H+ (R05289, EC 1.2.1.28). Catalysed by benzaldehyde dehydrogenase (NAD): FA702_13685.
4) New starting compound: o-Xylene <=> 2-Methylbenzyl alcohol. Reaction R05442. No gene is listed for this step.
5) 2-Methylbenzyl alcohol <=> 2-Methylbenzaldehyde. 2-Methylbenzyl alcohol + NAD+ <=> 2-Methylbenzaldehyde + NADH + H+ (R05348, EC 1.1.1.90). Catalysed by aryl-alcohol dehydrogenase: FA702_00950, FA702_04190.
6) 2-Methylbenzaldehyde <=> o-Toluate. 2-Methylbenzaldehyde + NADP+ + H2O <=> o-Toluate + NADPH + H+ (R05663, EC 1.2.1.28). Catalysed by benzaldehyde dehydrogenase (NAD): FA702_13685.
7) New starting compound: m-Xylene <=> 3-Methylbenzyl alcohol. Reaction R05443. No gene is listed for this step.
8) 3-Methylbenzyl alcohol <=> 3-Methylbenzaldehyde. 3-Methylbenzyl alcohol + NAD+ <=> 3-Methylbenzaldehyde + NADH + H+ (R05347, EC 1.1.1.90). Catalysed by aryl-alcohol dehydrogenase: FA702_00950, FA702_04190.
9) 3-Methylbenzaldehyde <=> m-Methylbenzoate. 3-Methylbenzaldehyde + NADP+ + H2O <=> m-Methylbenzoate + NADPH + H+ (R05664, EC 1.2.1.28). Catalysed by benzaldehyde dehydrogenase (NAD): FA702_13685.

## Reaction sequence 11 (genes listed for only part of it)
1) Phenylacetic acid <=> Phenylacetyl-CoA. ATP + Phenylacetic acid + CoA <=> AMP + Diphosphate + Phenylacetyl-CoA (R02539, EC 6.2.1.30). Catalysed by phenylacetate-CoA ligase: FA702_21100.
2) Phenylacetyl-CoA <=> 2-(1,2-Epoxy-1,2-dihydrophenyl)acetyl-CoA. Reaction R09838. No gene is listed for this step.
3) 2-(1,2-Epoxy-1,2-dihydrophenyl)acetyl-CoA <=> 2-Oxepin-2(3H)-ylideneacetyl-CoA (R09837, EC 5.3.3.18). Catalysed by 2-(1,2-epoxy-1,2-dihydrophenyl)acetyl-CoA isomerase: FA702_02355, FA702_12050.
4) 2-Oxepin-2(3H)-ylideneacetyl-CoA <=> 3-Oxo-5,6-dehydrosuberyl-CoA semialdehyde. Reaction R09836. No gene is listed for this step.
5) 3-Oxo-5,6-dehydrosuberyl-CoA semialdehyde <=> 3-Oxo-5,6-dehydrosuberyl-CoA. Reaction R09820. No gene is listed for this step.
6) 3-Oxo-5,6-dehydrosuberyl-CoA <=> 5-Carboxy-2-pentenoyl-CoA. 3-Oxo-5,6-dehydrosuberyl-CoA + CoA <=> 5-Carboxy-2-pentenoyl-CoA + Acetyl-CoA (R09839, EC 2.3.1.223). Catalysed by 2-(1,2-epoxy-1,2-dihydrophenyl)acetyl-CoA isomerase: FA702_02355, FA702_12050.
7) 5-Carboxy-2-pentenoyl-CoA <=> (3S)-3-Hydroxyadipyl-CoA. 5-Carboxy-2-pentenoyl-CoA + H2O <=> (3S)-3-Hydroxyadipyl-CoA (R06942, EC 4.2.1.17). Catalysed by enoyl-CoA hydratase: FA702_09905.
8) (3S)-3-Hydroxyadipyl-CoA <=> 3-Oxoadipyl-CoA. (3S)-3-Hydroxyadipyl-CoA + NAD+ <=> 3-Oxoadipyl-CoA + NADH + H+ (R06941, EC 1.1.1.157). Catalysed by 3-hydroxybutyryl-CoA dehydrogenase: FA702_12680.
9) 3-Oxoadipyl-CoA <=> Succinyl-CoA. Reaction R00829. No gene is listed for this step.

## Reaction sequence 12
1) Sulfate <=> Adenylyl sulfate. ATP + Sulfate <=> Diphosphate + Adenylyl sulfate (R00529, EC 2.7.7.4). Catalysed by bifunctional enzyme CysN/CysC: cysN (FA702_20475); sulfate adenylyltransferase subunit 2: cysD (FA702_20480).
2) Adenylyl sulfate <=> 3'-Phosphoadenylyl sulfate. ATP + Adenylyl sulfate <=> ADP + 3'-Phosphoadenylyl sulfate (R00509, EC 2.7.1.25). Catalysed by bifunctional enzyme CysN/CysC: cysN.
3) 3'-Phosphoadenylyl sulfate <=> Sulfite. Thioredoxin + 3'-Phosphoadenylyl sulfate <=> Thioredoxin disulfide + Sulfite + Adenosine 3',5'-bisphosphate (R02021, EC 1.8.4.8). Catalysed by phosphoadenosine phosphosulfate reductase: FA702_08915.
4) Sulfite <=> Hydrogen sulfide. Hydrogen sulfide + 3 NADP+ + 3 H2O <=> Sulfite + 3 NADPH + 3 H+ (R00858, EC 1.8.1.2). Catalysed by sulfite reductase (NADPH) hemoprotein beta-component: FA702_08905.

## Reaction sequence 13 (genes listed for only part of it)
1) D-Galacturonate <=> D-Tagaturonate (R01983, EC 5.3.1.12). Catalysed by glucuronate isomerase: uxaC (FA702_18715).
2) D-Tagaturonate <=> D-Altronate. Reaction R02555. No gene is listed for this step.
3) D-Altronate <=> 2-Dehydro-3-deoxy-D-gluconate. Reaction R01540. No gene is listed for this step.
4) 2-Dehydro-3-deoxy-D-gluconate <=> 2-Dehydro-3-deoxy-6-phospho-D-gluconate. ATP + 2-Dehydro-3-deoxy-D-gluconate <=> ADP + 2-Dehydro-3-deoxy-6-phospho-D-gluconate (R01541, EC 2.7.1.45). Catalysed by 2-dehydro-3-deoxygluconokinase: FA702_18515, FA702_20590.
5) 2-Dehydro-3-deoxy-6-phospho-D-gluconate <=> Pyruvate + D-Glyceraldehyde 3-phosphate. Reaction R05605 (eda), as in step 4 of reaction sequence 2.

## Reaction sequence 14
1) Phthalate <=> cis-4,5-Dihydroxycyclohexa-1(6),2-diene-1,2-dicarboxylate. Phthalate + Oxygen + NADH + H+ <=> cis-4,5-Dihydroxycyclohexa-1(6),2-diene-1,2-dicarboxylate + NAD+ (R03630, EC 1.14.12.7). Catalysed by phthalate 4,5-dioxygenase: FA702_15515, FA702_19040.
2) cis-4,5-Dihydroxycyclohexa-1(6),2-diene-1,2-dicarboxylate <=> 4,5-Dihydroxyphthalate. cis-4,5-Dihydroxycyclohexa-1(6),2-diene-1,2-dicarboxylate + NAD+ <=> 4,5-Dihydroxyphthalate + NADH + H+ (R05275, EC 1.3.1.64). Catalysed by phthalate 4,5-cis-dihydrodiol dehydrogenase: FA702_15520.
3) 4,5-Dihydroxyphthalate <=> 3,4-Dihydroxybenzoate. 4,5-Dihydroxyphthalate <=> 3,4-Dihydroxybenzoate + CO2 (R01635, EC 4.1.1.55). Catalysed by 4,5-dihydroxyphthalate decarboxylase: FA702_15525.

## Reaction sequence 15 (genes listed for only part of it)
1) Toluene <=> Benzyl alcohol. Reaction R02550. No gene is listed for this step.
2) Benzyl alcohol <=> Benzaldehyde. Benzyl alcohol + NAD+ <=> Benzaldehyde + NADH + H+ (R01763, EC 1.1.1.90). Catalysed by aryl-alcohol dehydrogenase: FA702_00950, FA702_04190.
3) Benzaldehyde <=> Benzoate. Benzaldehyde + NAD+ + H2O <=> Benzoate + NADH + H+ (R01419, EC 1.2.1.28). Catalysed by benzaldehyde dehydrogenase (NAD): FA702_13685.

## Reaction sequence 16 (genes listed for only part of it)
1) S,S-Dimethyl-beta-propiothetin <=> 3-(Methylthio)propanoate. Reaction R10333. No gene is listed for this step.
2) 3-(Methylthio)propanoate <=> 3-(Methylthio)propanoyl-CoA. ATP + 3-(Methylthio)propanoate + CoA <=> AMP + Diphosphate + 3-(Methylthio)propanoyl-CoA (R10820, EC 6.2.1.44). Catalysed by 3-(methylthio)propionyl---CoA ligase: FA702_15550, FA702_18750.
3) 3-(Methylthio)propanoyl-CoA <=> 3-(Methylthio)acryloyl-CoA. 3-(Methylthio)propanoyl-CoA + Acceptor <=> 3-(Methylthio)acryloyl-CoA + Reduced acceptor (R11130, EC 1.3.99.41). Catalysed by 3-(methylsulfanyl)propanoyl-CoA dehydrogenase: FA702_11280, FA702_17425.
4) 3-(Methylthio)acryloyl-CoA <=> Methanethiol + Acetaldehyde. Reaction R10936. No gene is listed for this step.

## Further reactions
  Acetyl-CoA <=> Malonyl-CoA. ATP + Acetyl-CoA + HCO3- <=> ADP + Orthophosphate + Malonyl-CoA (R00742, EC 6.4.1.2). Catalysed by acetyl-CoA carboxylase, biotin carboxylase subunit: FA702_02480, accC (FA702_03270); acetyl-CoA carboxylase carboxyl transferase subunit alpha: FA702_02320; acetyl-CoA carboxylase carboxyl transferase subunit beta: FA702_00740; acetyl-CoA carboxylase biotin carboxyl carrier protein: FA702_02475, accB (FA702_03265).
  3-Hydroxypropionyl-CoA <=> Propenoyl-CoA. 3-Hydroxypropionyl-CoA <=> Propenoyl-CoA + H2O (R03045, EC 4.2.1.17). Catalysed by enoyl-CoA hydratase: FA702_09905.
  2-Methylfumaryl-CoA <=> 3-Methylfumaryl-CoA (R09283, EC 5.4.1.3). Catalysed by 2-methylfumaryl-CoA isomerase: FA702_12990.
  3-Methylfumaryl-CoA <=> (3S)-Citramalyl-CoA. 3-Methylfumaryl-CoA + H2O <=> (3S)-Citramalyl-CoA (R09282, EC 4.2.1.153). Catalysed by 3-methylfumaryl-CoA hydratase: FA702_12975.
  Crotonoyl-CoA <=> (S)-3-Hydroxybutanoyl-CoA. (S)-3-Hydroxybutanoyl-CoA <=> Crotonoyl-CoA + H2O (R03026, EC 4.2.1.17). Catalysed by enoyl-CoA hydratase: FA702_09905.
  (S)-3-Hydroxybutanoyl-CoA <=> Acetoacetyl-CoA. (S)-3-Hydroxybutanoyl-CoA + NAD+ <=> Acetoacetyl-CoA + NADH + H+ (R01975, EC 1.1.1.35). Catalysed by 3-hydroxyacyl-CoA dehydrogenase: FA702_08010.
  Oxaloacetate + Acetyl-CoA <=> Citrate. Citrate + CoA <=> Acetyl-CoA + H2O + Oxaloacetate (R00351, EC 2.3.3.1). Catalysed by citrate synthase: FA702_03040.
  Isocitrate <=> Oxalosuccinate. Isocitrate + NADP+ <=> Oxalosuccinate + NADPH + H+ (R01899, EC 1.1.1.42). Catalysed by isocitrate dehydrogenase: FA702_00605.
  Oxalosuccinate <=> 2-Oxoglutarate. Oxalosuccinate <=> 2-Oxoglutarate + CO2 (R00268, EC 1.1.1.42). Catalysed by isocitrate dehydrogenase: FA702_00605.
  2-Oxoglutarate <=> L-Glutamate. L-Glutamate + NADP+ + H2O <=> 2-Oxoglutarate + Ammonia + NADPH + H+ (R00248, EC 1.4.1.13, 1.4.1.4). Catalysed by glutamate dehydrogenase (NADP+): FA702_13450; glutamate synthase (NADPH) large chain: gltB (FA702_08560); glutamate synthase (NADPH) small chain: FA702_08555.
  5-Aminopentanoate <=> 5-Oxopentanoate. 5-Aminopentanoate + 2-Oxoglutarate <=> 5-Oxopentanoate + L-Glutamate (R02274, EC 2.6.1.48). Catalysed by 4-aminobutyrate aminotransferase / (S)-3-amino-2-methylpropionate transaminase / 5-aminovalerate transaminase: gabT (FA702_18975).
  5-Oxopentanoate <=> Glutarate. 5-Oxopentanoate + NAD+ + H2O <=> Glutarate + NADH + H+ (R02401, EC 1.2.1.20). Catalysed by succinate-semialdehyde dehydrogenase / glutarate-semialdehyde dehydrogenase: FA702_09190, FA702_18970.
  Glutarate <=> Glutaryl-CoA. Glutarate + Succinyl-CoA <=> Glutaryl-CoA + Succinate (R13035, EC 2.8.3.-). Catalysed by glutaryl-CoA transferase: FA702_04280.
  Glutaryl-CoA <=> Crotonoyl-CoA. Glutaryl-CoA + Electron-transferring flavoprotein <=> Crotonoyl-CoA + Reduced electron-transferring flavoprotein + CO2 (R02488, EC 1.3.8.6). Catalysed by glutaryl-CoA dehydrogenase: FA702_14920.
  L-Lysine <=> D-Lysine (R00460, EC 5.1.1.10). Catalysed by amino-acid racemase: alr (FA702_18950).
  Glycine <=> L-Serine. 5,10-Methylenetetrahydrofolate + Glycine + H2O <=> Tetrahydrofolate + L-Serine (R00945, EC 2.1.2.1). Catalysed by glycine hydroxymethyltransferase: FA702_04125.
  Hydroxypyruvate <=> D-Glycerate. D-Glycerate + NAD+ <=> Hydroxypyruvate + NADH + H+ (R01388, EC 1.1.1.26). Catalysed by glyoxylate reductase: FA702_05240.
  2-Phospho-D-glycerate <=> Phosphoenolpyruvate. 2-Phospho-D-glycerate <=> Phosphoenolpyruvate + H2O (R00658, EC 4.2.1.11). Catalysed by enolase 1/2/3: FA702_04050, FA702_15565.
  trans-Cinnamate <=> cis-3-(3-Carboxyethenyl)-3,5-cyclohexadiene-1,2-diol. trans-Cinnamate + Oxygen + NADH + H+ <=> cis-3-(3-Carboxyethenyl)-3,5-cyclohexadiene-1,2-diol + NAD+ (R06783, EC 1.14.12.19). Catalysed by 3-phenylpropionate/trans-cinnamate dioxygenase ferredoxin reductase component: FA702_10760.
  trans-3-Hydroxycinnamate <=> trans-2,3-Dihydroxycinnamate. trans-3-Hydroxycinnamate + Oxygen + NADH + H+ <=> trans-2,3-Dihydroxycinnamate + H2O + NAD+ (R06787, EC 1.14.13.127). Catalysed by 3-(3-hydroxy-phenyl)propionate hydroxylase: FA702_17215.
  Benzoate <=> (1R,6S)-1,6-Dihydroxycyclohexa-2,4-diene-1-carboxylate. Benzoate + NADH + H+ + Oxygen <=> (1R,6S)-1,6-Dihydroxycyclohexa-2,4-diene-1-carboxylate + NAD+ (R05621, EC 1.14.12.10). Catalysed by benzoate/toluate 1,2-dioxygenase subunit alpha: FA702_19330; benzoate/toluate 1,2-dioxygenase subunit beta: FA702_19335.
  Toluate <=> cis-1,2-Dihydroxy-4-methylcyclohexa-3,5-diene-1-carboxylate. Toluate + Oxygen + NADH + H+ <=> cis-1,2-Dihydroxy-4-methylcyclohexa-3,5-diene-1-carboxylate + NAD+ (R05290, EC 1.14.12.-). Catalysed by benzoate/toluate 1,2-dioxygenase subunit alpha: FA702_19330; benzoate/toluate 1,2-dioxygenase subunit beta: FA702_19335.
  o-Toluate <=> 1,2-Dihydroxy-6-methylcyclohexa-3,5-dienecarboxylate. o-Toluate + Oxygen + NADH + H+ <=> 1,2-Dihydroxy-6-methylcyclohexa-3,5-dienecarboxylate + NAD+ (R05428, EC 1.14.12.-). Catalysed by benzoate/toluate 1,2-dioxygenase subunit alpha: FA702_19330; benzoate/toluate 1,2-dioxygenase subunit beta: FA702_19335.
  m-Methylbenzoate <=> 1,6-Dihydroxy-5-methylcyclohexa-2,4-dienecarboxylate. m-Methylbenzoate + NADH + Oxygen + H+ <=> 1,6-Dihydroxy-5-methylcyclohexa-2,4-dienecarboxylate + NAD+ (R05665, EC 1.14.12.-). Catalysed by benzoate/toluate 1,2-dioxygenase subunit alpha: FA702_19330; benzoate/toluate 1,2-dioxygenase subunit beta: FA702_19335.
  Acetate <=> Acetyl-CoA. ATP + Acetate + CoA <=> AMP + Diphosphate + Acetyl-CoA (R00235, EC 6.2.1.1). Catalysed by acetyl-CoA synthetase: acs (FA702_06950).
  10-Formyltetrahydrofolate <=> 5,10-Methenyltetrahydrofolate. 5,10-Methenyltetrahydrofolate + H2O <=> 10-Formyltetrahydrofolate + H+ (R01655, EC 3.5.4.9). Catalysed by methylenetetrahydrofolate dehydrogenase (NADP+) / methenyltetrahydrofolate cyclohydrolase: folD (FA702_03945), folD (FA702_10055), folD (FA702_22245).
  5,10-Methenyltetrahydrofolate <=> 5,10-Methylenetetrahydrofolate. 5,10-Methylenetetrahydrofolate + NADP+ <=> 5,10-Methenyltetrahydrofolate + NADPH (R01220, EC 1.5.1.5). Catalysed by methylenetetrahydrofolate dehydrogenase (NADP+) / methenyltetrahydrofolate cyclohydrolase: folD.
  5,10-Methylenetetrahydrofolate <=> 5-Methyltetrahydrofolate. 5-Methyltetrahydrofolate + NAD+ <=> 5,10-Methylenetetrahydrofolate + NADH + H+ (R07168, EC 1.5.1.54). Catalysed by methylenetetrahydrofolate reductase (NADH): FA702_09215, metF (FA702_13025).
  (2R)-3-Sulfolactate <=> 3-Sulfopyruvate. (2R)-3-Sulfolactate + NAD+ <=> 3-Sulfopyruvate + NADH + H+ (R07136, EC 1.1.1.37). Catalysed by malate dehydrogenase: mdh.
  L-Aspartate <=> 4-Phospho-L-aspartate. ATP + L-Aspartate <=> ADP + 4-Phospho-L-aspartate (R00480, EC 2.7.2.4). Catalysed by aspartate kinase: FA702_09360.
  4-Phospho-L-aspartate <=> L-Aspartate 4-semialdehyde. L-Aspartate 4-semialdehyde + Orthophosphate + NADP+ <=> 4-Phospho-L-aspartate + NADPH + H+ (R02291, EC 1.2.1.11). Catalysed by aspartate-semialdehyde dehydrogenase: FA702_00375.
  3,4-Dihydroxyphenylacetate <=> 2-Hydroxy-5-carboxymethylmuconate semialdehyde. 3,4-Dihydroxyphenylacetate + Oxygen <=> 2-Hydroxy-5-carboxymethylmuconate semialdehyde (R03303, EC 1.13.11.15). Catalysed by 3,4-dihydroxyphenylacetate 2,3-dioxygenase: FA702_19125.
  2-Hydroxy-5-carboxymethylmuconate semialdehyde <=> 5-Carboxymethyl-2-hydroxymuconate. 2-Hydroxy-5-carboxymethylmuconate semialdehyde + NAD+ + H2O <=> 5-Carboxymethyl-2-hydroxymuconate + NADH + H+ (R04418, EC 1.1.1.312, 1.2.1.60). Catalysed by 5-carboxymethyl-2-hydroxymuconic-semialdehyde dehydrogenase: FA702_19110; 2-hydroxy-4-carboxymuconate semialdehyde hemiacetal dehydrogenase: FA702_07545.
  p-Cumate <=> cis-2,3-Dihydroxy-2,3-dihydro-p-cumate. p-Cumate + Oxygen + NADH + H+ <=> cis-2,3-Dihydroxy-2,3-dihydro-p-cumate + NAD+ (R05247, EC 1.14.12.25). Catalysed by p-cumate 2,3-dioxygenase ferredoxin component: FA702_19655.
  3-Oxopropanoate <=> Acetyl-CoA. 3-Oxopropanoate + CoA + NAD+ <=> Acetyl-CoA + CO2 + NADH + H+ (R00705, EC 1.2.1.18, 1.2.1.27). Catalysed by malonate-semialdehyde dehydrogenase (acetylating) / methylmalonate-semialdehyde dehydrogenase: FA702_09890.
  3-Oxopropanoate <=> Acetyl-CoA. 3-Oxopropanoate + CoA + NADP+ <=> Acetyl-CoA + CO2 + NADPH + H+ (R00706, EC 1.2.1.18). Catalysed by malonate-semialdehyde dehydrogenase (acetylating) / methylmalonate-semialdehyde dehydrogenase: FA702_09890.
  Oxaloacetate <=> Phosphoenolpyruvate. ATP + Oxaloacetate <=> ADP + Phosphoenolpyruvate + CO2 (R00341, EC 4.1.1.49). Catalysed by phosphoenolpyruvate carboxykinase (ATP): FA702_16125.
  (Z)-But-2-ene-1,2,3-tricarboxylate <=> (2S,3R)-3-Hydroxybutane-1,2,3-tricarboxylate. (2S,3R)-3-Hydroxybutane-1,2,3-tricarboxylate <=> (Z)-But-2-ene-1,2,3-tricarboxylate + H2O (R04425, EC 4.2.1.99). Catalysed by aconitate hydratase A / 2-methylisocitrate dehydratase: acnA.
  Nitric oxide <=> Nitrous oxide. 2 Nitric oxide + 2 Ferrocytochrome c + 2 H+ <=> Nitrous oxide + 2 Ferricytochrome c + H2O (R00294, EC 1.7.2.5). Catalysed by nitric oxide reductase subunit B: FA702_22520.
  Acetaldehyde <=> Acetate. Acetaldehyde + NAD+ + H2O <=> Acetate + NADH + H+ (R00710, EC 1.2.1.3). Catalysed by aldehyde dehydrogenase (NAD+): FA702_14960, FA702_15745, FA702_19090.
  Acetate <=> Acetyl-CoA. ATP + Acetate + CoA <=> ADP + Acetyl-CoA + Orthophosphate (R00229, EC 6.2.1.13). Catalysed by acetate---CoA ligase (ADP-forming): FA702_13955.
  Acetaldehyde <=> Acetate. Acetaldehyde + NADP+ + H2O <=> Acetate + NADPH + H+ (R00711, EC 1.2.1.-). Catalysed by aldehyde dehydrogenase: FA702_20700, FA702_21635, FA702_22590.
  Glycolate <=> Glyoxylate. Glycolate + NAD+ <=> Glyoxylate + NADH + H+ (R00717, EC 1.1.1.26). Catalysed by glyoxylate reductase: FA702_05240.
  Succinate <=> Succinyl-CoA. Succinyl-CoA + Acetate <=> Acetyl-CoA + Succinate (R10343, EC 2.8.3.18). Catalysed by succinyl-CoA:acetate CoA-transferase: FA702_14125.
  Fumarate + Acetoacetate <=> 4-Fumarylacetoacetate. Acetoacetate + Fumarate <=> 4-Fumarylacetoacetate + H2O (R01364, EC 3.7.1.2). Catalysed by fumarylacetoacetase: fahA (FA702_12085), FA702_19005; fumarylacetoacetate (FAA) hydrolase: FA702_07075.
  (S)-Malate <=> Glyoxylate. (S)-Malate + CoA <=> Acetyl-CoA + H2O + Glyoxylate (R00472, EC 2.3.3.9). Catalysed by malate synthase: FA702_14135.
  Pyruvate <=> Phosphoenolpyruvate. ATP + Pyruvate <=> ADP + Phosphoenolpyruvate (R00200, EC 2.7.1.40). Catalysed by pyruvate kinase: pyk (FA702_08725).
  Phosphonoacetaldehyde <=> Acetaldehyde. Phosphonoacetaldehyde + H2O <=> Acetaldehyde + Orthophosphate (R00747, EC 3.11.1.1). Catalysed by phosphonoacetaldehyde hydrolase: FA702_19920.
  Pyruvate <=> Acetyl-CoA. Pyruvate + CoA + NAD+ <=> Acetyl-CoA + CO2 + NADH + H+ (R00209, EC 1.2.1.104). Catalysed by pyruvate dehydrogenase E1 component subunit alpha: pdhA (FA702_02285); pyruvate dehydrogenase E1 component subunit beta: FA702_02280; dihydrolipoyl dehydrogenase: lpdA (FA702_02060), lpdA (FA702_15185); pyruvate dehydrogenase E2 component (dihydrolipoyllysine-residue acetyltransferase): FA702_02045.
  Succinate semialdehyde <=> Succinate. Succinate semialdehyde + NAD+ + H2O <=> Succinate + NADH + H+ (R00713, EC 1.2.1.16). Catalysed by succinate-semialdehyde dehydrogenase / glutarate-semialdehyde dehydrogenase: FA702_09190, FA702_18970.
  Succinate semialdehyde <=> Succinate. Succinate semialdehyde + NADP+ + H2O <=> Succinate + NADPH + H+ (R00714, EC 1.2.1.16, 1.2.1.79). Catalysed by succinate-semialdehyde dehydrogenase / glutarate-semialdehyde dehydrogenase: FA702_09190, FA702_18970.
  (S)-3-Hydroxybutanoyl-CoA <=> Acetoacetyl-CoA. (S)-3-Hydroxybutanoyl-CoA + NADP+ <=> Acetoacetyl-CoA + NADPH + H+ (R01976, EC 1.1.1.157). Catalysed by 3-hydroxybutyryl-CoA dehydrogenase: FA702_12680.
  4-Methylcatechol <=> 3-Methyl-cis,cis-hexadienedioate. 4-Methylcatechol + Oxygen <=> 3-Methyl-cis,cis-hexadienedioate (R05299, EC 1.13.11.1). Catalysed by catechol 1,2-dioxygenase: catA.
  3-Methyl-cis,cis-hexadienedioate <=> 3-Methylmuconolactone (R09229, EC 5.5.1.1). Catalysed by muconate cycloisomerase: FA702_19570.
  Adipyl-CoA <=> 5-Carboxy-2-pentenoyl-CoA. Adipyl-CoA + FAD <=> 5-Carboxy-2-pentenoyl-CoA + FADH2 (R06943, EC 1.3.99.-). Catalysed by acyl-CoA dehydrogenase: FA702_12995.
  L-Glutamate <=> L-Glutamine. 2 L-Glutamate + NADP+ <=> L-Glutamine + 2-Oxoglutarate + NADPH + H+ (R00114, EC 1.4.1.13). Catalysed by glutamate synthase (NADPH) large chain: gltB; glutamate synthase (NADPH) small chain: FA702_08555.
  L-Glutamate <=> 2-Oxoglutarate. L-Glutamate + NAD+ + H2O <=> 2-Oxoglutarate + Ammonia + NADH + H+ (R00243, EC 1.4.1.2). Catalysed by glutamate dehydrogenase: FA702_10765.
  2-Oxoglutarate <=> Succinyl-CoA. 2-Oxoglutarate + CoA + NAD+ <=> Succinyl-CoA + CO2 + NADH + H+ (R08549, EC 1.2.1.105). Catalysed by 2-oxoglutarate dehydrogenase E1 component: FA702_15195; dihydrolipoyl dehydrogenase: lpdA; 2-oxoglutarate dehydrogenase E2 component (dihydrolipoamide succinyltransferase): odhB (FA702_15190).
  4-Aminobutanoate <=> Succinate semialdehyde. 4-Aminobutanoate + 2-Oxoglutarate <=> Succinate semialdehyde + L-Glutamate (R01648, EC 2.6.1.19). Catalysed by 4-aminobutyrate aminotransferase / (S)-3-amino-2-methylpropionate transaminase / 5-aminovalerate transaminase: gabT.
  L-Glutamate <=> L-Glutamyl-tRNA(Glu). tRNA(Glu) + L-Glutamate + ATP <=> L-Glutamyl-tRNA(Glu) + Diphosphate + AMP (R05578, EC 6.1.1.17). Catalysed by glutamyl-tRNA synthetase: FA702_03035, FA702_14010.
  5-Aminolevulinate <=> Porphobilinogen. 2 5-Aminolevulinate <=> Porphobilinogen + 2 H2O (R00036, EC 4.2.1.24). Catalysed by porphobilinogen synthase: hemB (FA702_11595).
  Porphobilinogen <=> Hydroxymethylbilane. 4 Porphobilinogen + H2O <=> Hydroxymethylbilane + 4 Ammonia (R00084, EC 2.5.1.61). Catalysed by hydroxymethylbilane synthase: hemC (FA702_16330).
  Hydroxymethylbilane <=> Uroporphyrinogen III. Hydroxymethylbilane <=> Uroporphyrinogen III + H2O (R03165, EC 4.2.1.75). Catalysed by uroporphyrinogen-III synthase: FA702_16325.
  Uroporphyrinogen III <=> Precorrin 2. 2 S-Adenosyl-L-methionine + Uroporphyrinogen III <=> 2 S-Adenosyl-L-homocysteine + Precorrin 2 (R03194, EC 2.1.1.107). Catalysed by uroporphyrin-III C-methyltransferase / precorrin-2 dehydrogenase / sirohydrochlorin ferrochelatase: FA702_14440; uroporphyrin-III C-methyltransferase: cobA (FA702_08895).
  Precorrin 2 <=> Sirohydrochlorin. Precorrin 2 + NAD+ <=> Sirohydrochlorin + NADH + H+ (R03947, EC 1.3.1.76). Catalysed by uroporphyrin-III C-methyltransferase / precorrin-2 dehydrogenase / sirohydrochlorin ferrochelatase: FA702_14440.
  Isocitrate <=> Glyoxylate. Isocitrate <=> Succinate + Glyoxylate (R00479, EC 4.1.3.1). Catalysed by isocitrate/methylisocitrate lyase: FA702_08935.
  3-Phospho-D-glycerate <=> 3-Phosphonooxypyruvate. 3-Phospho-D-glycerate + NAD+ <=> 3-Phosphonooxypyruvate + NADH + H+ (R01513, EC 1.1.1.95). Catalysed by D-3-phosphoglycerate dehydrogenase / 2-oxoglutarate reductase: FA702_14355.
  D-Ribose 5-phosphate <=> 5-Phospho-alpha-D-ribose 1-diphosphate. ATP + D-Ribose 5-phosphate <=> AMP + 5-Phospho-alpha-D-ribose 1-diphosphate (R01049, EC 2.7.6.1). Catalysed by ribose-phosphate pyrophosphokinase: FA702_09945.
  L-Serine <=> O-Acetyl-L-serine. L-Serine + Acetyl-CoA <=> O-Acetyl-L-serine + CoA (R00586, EC 2.3.1.30). Catalysed by serine O-acetyltransferase: FA702_14210.

This pathway is Microbial metabolism in diverse environments - Novosphingobium sp. EMRT-2.
KEGG pathway nor01120
Class: Pathway map
